Taurine and hypotaurine metabolism in Roseiflexus sp. (strain RS-1)
Subsystem of Path2Models BMID000000140693, a genome-scale metabolic model of Roseiflexus sp. (strain RS-1). It holds 5 reactions and 6 genes.
The model assigns no subsystems; reactions are grouped by the KEGG pathway of their KEGG reaction, so a group may be only a fragment of its pathway. Arrows are two-way because the pipeline did not curate directions.

1. L-Alanine:NAD+ oxidoreductase (deaminating), EC 1.4.1.1
   H2O + L-alanine zwitterion + NAD(+) <=> H(+) + NADH(2-) + NH4(+) + pyruvate  (intracellular)
   Genes: RoseRS_0909
   KEGG R00396

2. L-glutamate:NAD+ oxidoreductase (deaminating), EC 1.4.1.2, 1.4.1.3, 1.4.1.4
   H2O + NAD(+) + L-glutamate <=> H(+) + NADH(2-) + NH4(+) + 2-oxoglutarate  (intracellular)
   Genes: RoseRS_1722 or RoseRS_4385
   KEGG R00243

3. (5-L-glutamyl)-peptide:taurine 5-glutamyltransferase, EC 2.3.2.2
   taurine + (5-L-Glutamyl)-peptide <=> a peptide + 5-Glutamyl-taurine  (intracellular)
   Genes: RoseRS_2169 or RoseRS_3730
   KEGG R01687

4. acetyl-CoA:phosphate acetyltransferase, EC 2.3.1.8
   CoA + acetyl phosphate(2-) <=> acetyl-CoA(4-) + phosphate  (intracellular)
   Genes: MetaCyc_GH5Z_1832_MONOMER
   KEGG R00230

5. ATP:acetate phosphotransferase, EC 2.7.2.1, 2.7.2.15
   acetyl phosphate(2-) + ADP <=> acetate + ATP  (intracellular)
   KEGG R00315

Genes: RoseRS_0909, RoseRS_1722, RoseRS_4385, RoseRS_2169, RoseRS_3730, MetaCyc_GH5Z_1832_MONOMER